One subsystem of SRR9220378.asm1 (Gibbons-Lab/2021_microbiome_course_data), a genome-scale metabolic model of an organism or community that the file does not name: 6 reactions and 4 genes.
The model file names no subsystems; reactions are grouped by the subsystem or pathway that their identifiers have in BiGG, VMH, KEGG or MetaCyc, so a group may be only a fragment of its pathway.

1. Arabinose reductase, EC 1.1.1.2, 1.1.1.21
   L-Arabinose + H+ + NADPH <-> L Arabinitol + NADP+  (cytosol)
   Genes: k141_17_108

2. Gluconokinase, EC 2.7.1.12
   ATP + D Gluconate <-> 6-Phospho-D-gluconate + ADP + H+  (cytosol)

3. Alpha N arabinofuranosidase
   Alpha L Arabinan + 3 H2O -> 3 L-Arabinose  (extracellular space)
   Genes: k141_16_536

4. Methyl cis aconitase
   2-Methylcitrate <-> Methylisocitrate  (cytosol)

5. Maltodextrin glucosidase  dextrin
   Dextrin + 2 H2O -> 2 D-Glucose  (cytosol)
   Genes: k141_19_43

6. Tartrate decarboxylase, EC 4.1.1.73
   H+ + L-tartrate -> CO2 + (R)-Glycerate  (cytosol)
   Genes: k141_17_43

Subsystem: Carbohydrates and related molecules